# Cardiolipin Biosynthesis CL(8:0/8:0/a-13:0/21:0) (SMP0288635)

Organism: Homo sapiens
Category: Metabolite Pathway / Metabolic

## Summary
Cardiolipin (CL) is an important component of the inner mitochondrial membrane where it constitutes about 20% of the total lipid composition. It is essential for the optimal function of numerous enzymes that are involved in mitochondrial energy metabolism (Wikipedia). Cardiolipin biosynthesis occurs mainly in the mitochondria, but there also exists an alternative synthesis route for CDP-diacylglycerol that takes place in the endoplasmic reticulum. This second route may supplement this pathway. All membrane-localized enzymes are coloured dark green in the image. First, dihydroxyacetone phosphate (or glycerone phosphate) from glycolysis is used by the cytosolic enzyme glycerol-3-phosphate dehydrogenase [NAD(+)] to synthesize sn-glycerol 3-phosphate. Second, the mitochondrial outer membrane enzyme glycerol-3-phosphate acyltransferase esterifies an acyl-group to the sn-1 position of sn-glycerol 3-phosphate to form 1-acyl-sn-glycerol 3-phosphate (lysophosphatidic acid or LPA). Third, the enzyme 1-acyl-sn-glycerol-3-phosphate acyltransferase converts LPA into phosphatidic acid (PA or 1,2-diacyl-sn-glycerol 3-phosphate) by esterifying an acyl-group to the sn-2 position of the glycerol backbone. PA is then transferred to the inner mitochondrial membrane to continue cardiolipin synthesis. Fourth, magnesium-dependent phosphatidate cytidylyltransferase catalyzes the conversion of PA into CDP-diacylglycerol. Fifth, CDP-diacylglycerol--glycerol-3-phosphate 3-phosphatidyltransferase synthesizes phosphatidylglycerophosphate (PGP). Sixth, phosphatidylglycerophosphatase and protein-tyrosine phosphatase dephosphorylates PGP to form phosphatidylglycerol (PG). Last, cardiolipin synthase catalyzes the synthesis of cardiolipin by transferring a phosphatidyl group from a second CDP-diacylglycerol to PG. It requires a divalent metal cation cofactor.

## References
PMID 16678169, PMID 21173190, PMID 22409430, PMID 18238778, PMID 24549054, PMID 7772607, PMID 14702039, PMID 17974005